Benzoate degradation in Bordetella pertussis (strain Tohama I / ATCC BAA-589 / NCTC 13251)
Subsystem of Path2Models BMID000000141428, a genome-scale metabolic model of Bordetella pertussis (strain Tohama I / ATCC BAA-589 / NCTC 13251). It holds 24 reactions and 33 genes.
The model assigns no subsystems; reactions are grouped by the KEGG pathway of their KEGG reaction, so a group may be only a fragment of its pathway. Arrows are two-way because the pipeline did not curate directions.

1. Acetyl-CoA:acetyl-CoA C-acetyltransferase (MNXR341_i), EC 2.3.1.16, 2.3.1.9
   CoA + acetoacetyl-CoA(4-) <=> 2 acetyl-CoA(4-)  (intracellular)
   Genes: BP0332 or BP0422 or BP0447 or BP0668 or BP2059 or BP2099
   KEGG R00238

2. Succinyl-CoA:acetyl-CoA C-acyltransferase (MNXR209_i), EC 2.3.1.-, 2.3.1.16, 2.3.1.174
   CoA + 3-oxoadipyl-CoA(5-) <=> acetyl-CoA(4-) + succinyl-CoA(5-)  (intracellular)
   Genes: BP2759
   KEGG R00829

3. acetaldehyde:NAD+ oxidoreductase (CoA-acetylating) (MNXR353_i), EC 1.2.1.10
   H(+) + NADH(2-) + acetyl-CoA(4-) <=> CoA + acetaldehyde + NAD(+)  (intracellular)
   KEGG R00228

4. benzene,NADH:oxygene 1,2-oxidoreductase (MNXR7517_i), EC 1.14.12.3
   H(+) + NADH(2-) + benzene + dioxygen <=> cis-1,2-dihydrobenzene-1,2-diol + NAD(+)  (intracellular)
   Genes: BP0585 or BP0586
   KEGG R03543

5. 2-Hydroxymuconate semialdehyde:NAD+ 6-oxidoreductase (MNXR55632_i), EC 1.2.1.-, 1.2.1.32, 1.2.1.85
   2-Hydroxymuconate semialdehyde + H2O + NAD(+) <=> H(+) + NADH(2-) + (3E)-2-oxohex-3-enedioate  (intracellular)
   Genes: MetaCyc_BP2303_MONOMER
   KEGG R02762

6. R03966 (MNXR59574_i), EC 5.3.2.-, 5.3.2.6
   (3E)-2-oxohex-3-enedioate <=> (3E)-2-oxohex-3-enedioate  (intracellular)
   Genes: BP0544 or BP2058 or MetaCyc_BP0544_MONOMER
   KEGG R03966

7. 4-Oxalocrotonate carboxy-lyase (MNXR59375_i), EC 4.1.1.77
   H(+) + (3E)-2-oxohex-3-enedioate <=> CO(2) + 2-Hydroxy-2,4-pentadienoate  (intracellular)
   KEGG R02602

8. 4-Carboxymuconolactone carboxy-lyase (MNXR228_i), EC 4.1.1.44
   H(+) + 2-(carboxylatomethyl)-5-oxo-2,5-dihydro-2-furoate(2-) <=> CO(2) + 5-oxo-4,5-dihydro-2-furylacetate  (intracellular)
   Genes: BP0231 or MetaCyc_BP0535_MONOMER or MetaCyc_BP0231_MONOMER
   KEGG R03470

9. 4-carboxymethylbut-3-en-4-olide enol-lactonohydrolase (MNXR4008_i), EC 3.1.1.24
   H2O + 5-oxo-4,5-dihydro-2-furylacetate <=> H(+) + 3-oxoadipate  (intracellular)
   Genes: BP0225 or MetaCyc_BP0225_MONOMER
   KEGG R02991

10. Succinyl-CoA:3-oxoadipate CoA-transferase (MNXR184_i), EC 2.8.3.6
   3-oxoadipate + succinyl-CoA(5-) <=> 3-oxoadipyl-CoA(5-) + succinate(2-)  (intracellular)
   Genes: BP0221 or BP0222 or BP1788 or BP1789
   KEGG R02990

11. 3-oxoadipate:NADP+ oxidoreductase (MNXR7242_i), EC 1.3.1.32
   H(+) + maleylacetate + NADPH <=> NADP(+) + 3-oxoadipate  (intracellular)
   KEGG R02989

12. (S)-3-Hydroxybutanoyl-CoA:NADP+ oxidoreductase (MNXR5688_i), EC 1.1.1.157, 1.1.1.35
   H(+) + acetoacetyl-CoA(4-) + NADPH <=> (S)-3-hydroxybutanoyl-CoA(4-) + NADP(+)  (intracellular)
   Genes: BP0217 or BP0669
   KEGG R01976

13. (S)-3-Hydroxybutanoyl-CoA hydro-lyase (MNXR1863_i), EC 4.2.1.-, 4.2.1.116, 4.2.1.17, 4.2.1.55
   H2O + crotonoyl-CoA(4-) <=> (S)-3-hydroxybutanoyl-CoA(4-)  (intracellular)
   Genes: BP3198 or BP3277 or BP3304 or BP3706
   KEGG R03026

14. 4-hydroxybenzoate,NADPH:oxygen oxidoreductase (3-hydroxylating) (MNXR230_i), EC 1.14.13.2, 1.14.13.33
   H2O + 3,4-dihydroxybenzoate + NADP(+) <=> H(+) + 4-hydroxybenzoate + dioxygen + NADPH  (intracellular)
   KEGG R01298

15. 4-Hydroxybenzoyl-CoA hydrolase (MNXR232_i), EC 3.1.2.23
   H2O + 4-hydroxybenzoyl-CoA(4-) <=> H(+) + CoA + 4-hydroxybenzoate  (intracellular)
   Genes: BP0312 or MetaCyc_BP0312_MONOMER
   KEGG R01301

16. 4-Hydroxybenzoate:CoA ligase (AMP-forming) (MNXR8588_i), EC 6.2.1.27
   diphosphate(3-) + AMP + 4-hydroxybenzoyl-CoA(4-) <=> CoA + 4-hydroxybenzoate + ATP  (intracellular)
   Genes: BP0312
   KEGG R01300

17. Catechol:oxygen 1,2-oxidoreductase(decyclizing) (MNXR1048_i), EC 1.13.11.1
   2 H(+) + cis,cis-muconate <=> catechol + dioxygen  (intracellular)
   KEGG R00817

18. 2,3-dihydroxybenzoate carboxy-lyase (MNXR7048_i), EC 4.1.1.46
   H(+) + 2,3-dihydroxybenzoate <=> CO(2) + catechol  (intracellular)
   Genes: BP0578
   KEGG R00821

19. Glutaconyl-1-CoA carboxy-lyase (MNXR8533_i), EC 1.3.8.6, 4.1.1.70
   H(+) + trans-glutaconyl-CoA <=> CO(2) + crotonoyl-CoA(4-)  (intracellular)
   KEGG R03028

20. Protocatechuate:oxygen 3,4-oxidoreductase (decyclizing) (MNXR4119_i), EC 1.13.11.3
   2 H(+) + 3-carboxy-cis,cis-muconate(3-) <=> 3,4-dihydroxybenzoate + dioxygen  (intracellular)
   KEGG R01631

21. 2-aminobenzenesulfonate, NADH:oxygen oxidoreductase (2,3-hydroxylating, ammonia-forming) (MNXR9716_i), EC 1.14.12.14
   2 H(+) + NADH(2-) + 2-aminobenzenesulfonate + dioxygen <=> NH4(+) + 2,3-dihydroxybenzenesulfonate + NAD(+)  (intracellular)
   KEGG R05156

22. 5-oxo-2,5-dihydrofuran-2-acetate delta3-delat2-isomerase (MNXR3657_i), EC 5.3.3.4
   5-oxo-2,5-dihydro-2-furylacetate <=> 5-oxo-4,5-dihydro-2-furylacetate  (intracellular)
   Genes: BP0223 or MetaCyc_BP0223_MONOMER
   KEGG R04260, R06990

23. 2-Carboxy-2,5-dihydro-5-oxofuran-2-acetate lyase (decyclizing) (MNXR3655_i), EC 5.5.1.2
   H(+) + 3-carboxy-cis,cis-muconate(3-) <=> 2-(carboxylatomethyl)-5-oxo-2,5-dihydro-2-furoate(2-)  (intracellular)
   KEGG R03307

24. 2,5-Dihydro-5-oxofuran-2-acetate lyase (decyclizing) (MNXR3656_i), EC 5.5.1.1
   H(+) + cis,cis-muconate <=> 5-oxo-2,5-dihydro-2-furylacetate  (intracellular)
   KEGG R03959, R06989